SRR9220303.asm1 (Gibbons-Lab/2021_microbiome_course_data): NAD Metabolism
Organism: an organism or community that the file does not name
3 reactions and 2 genes.
The model file names no subsystems; reactions are grouped by the subsystem or pathway that their identifiers have in BiGG, VMH, KEGG or MetaCyc, so a group may be only a fragment of its pathway.

1. Deamino-NAD+ nucleotidohydrolase (DNADDP), EC 3.6.1.22, 3.6.1.9
   Deamino-NAD+ + H2O => AMP + 2 H+ + Nicotinate D-ribonucleotide  (cytosol)
   Genes: k141_54_54

2. Nicotinate-mononucleotide adenylyltransferase (NADS2), EC 6.3.5.1
   ATP + Deamino-NAD+ + L-Glutamine + H2O => AMP + L-Glutamate + H+ + NAD+ + Diphosphate  (cytosol)
   Genes: k141_61_12

3. NMN synthetase (NMNS), EC 2.4.2.12
   H+ + Nicotinamide + 5-Phospho-alpha-D-ribose 1-diphosphate => NMN + Diphosphate  (cytosol)

Genes: k141_54_54, k141_61_12